Rectum.out.p_ctg.gfa.seq.fa.len.circular.fa.122 (ParkinsonLab/ChickenGIT_modeling): p-cymene degradation to p-cumate
Organism: an organism or community that the file does not name
5 reactions and 2 genes.

1. Benzaldehyde:NAD+ oxidoreductase (rxn01032_c0), EC 1.2.1.28
   H2O + NAD + Benzaldehyde ⇌ 2 H+ + NADH + Benzoate  (cytosol)
   Genes: Rectum_out_p_ctg_gfa_seq_fa_len_circular_1019303_1017876

2. Gentisate aldehyde:NAD+ oxidoreductase (rxn01918_c0), EC 1.2.1.29
   H2O + NAD + Gentisate aldehyde ⇌ 2 H+ + NADH + Gentisate  (cytosol)
   Genes: Rectum_out_p_ctg_gfa_seq_fa_len_circular_1019303_1017888

3. 4-Hydroxyphenylacetaldehyde:NAD+ oxidoreductase (rxn01943_c0), EC 1.2.1.53
   H2O + NAD + 4-Hydroxyphenylacetaldehyde ⇌ 2 H+ + NADH + 4-Hydroxyphenylacetate  (cytosol)
   Genes: Rectum_out_p_ctg_gfa_seq_fa_len_circular_1019303_1017876

4. 3,4-Dihydroxyphenylacetaldehyde:NAD+ oxidoreductase (rxn02364_c0), EC 1.2.1.3, 1.1.1.70
   H2O + NAD + Protocatechuatealdehyde ⇌ 2 H+ + NADH + Homoprotocatechuate  (cytosol)
   Genes: Rectum_out_p_ctg_gfa_seq_fa_len_circular_1019303_1017888

5. p-cumic aldehyde:NAD+ oxidoreductase (rxn03550_c0), EC 1.2.1.29
   H2O + NAD + Cuminaldehyde ⇌ 2 H+ + NADH + p-Cumate  (cytosol)
   Genes: Rectum_out_p_ctg_gfa_seq_fa_len_circular_1019303_1017888